Pathway: Fatty acid biosynthesis - Streptococcus suis ST3 (serotype 3)
KEGG pathway sst00061
Organism: Streptococcus suis ST3 (serotype 3) (Prokaryotes > Bacteria > Bacilli > Streptococcus)
Projected from a reference pathway through KEGG orthologs, so not all of it need apply to this organism.
Class: Metabolism > Lipid metabolism

Fatty acid biosynthesis, elongation (module M00083, complete in this genome)
Step 1: Acetyl-[acyl-carrier protein] + Malonyl-[acyl-carrier protein] => Acetoacetyl-[acp]. Acetyl-[acyl-carrier protein] + Malonyl-[acyl-carrier protein] <=> Acetoacetyl-[acp] + CO2 + Acyl-carrier protein (R04355, EC 2.3.1.179). Catalysed by 3-oxoacyl-[acyl-carrier-protein] synthase II: fabF (SSUST3_1637).
Step 2: Acetoacetyl-[acp] <=> (3R)-3-Hydroxybutanoyl-[acyl-carrier protein]. (3R)-3-Hydroxybutanoyl-[acyl-carrier protein] + NADP+ <=> Acetoacetyl-[acp] + NADPH + H+ (R04533, EC 1.1.1.100). Catalysed by 3-oxoacyl-[acyl-carrier protein] reductase: SSUST3_1431, fabG (SSUST3_1638).
Step 3: (3R)-3-Hydroxybutanoyl-[acyl-carrier protein] <=> But-2-enoyl-[acyl-carrier protein]. (3R)-3-Hydroxybutanoyl-[acyl-carrier protein] <=> But-2-enoyl-[acyl-carrier protein] + H2O (R04428, EC 4.2.1.59). Catalysed by 3-hydroxyacyl-[acyl-carrier-protein] dehydratase: SSUST3_1635.
Step 4: But-2-enoyl-[acyl-carrier protein] <=> Butyryl-[acp]. Butyryl-[acp] + NAD+ <=> But-2-enoyl-[acyl-carrier protein] + NADH + H+ (R04429, EC 1.3.1.9). Catalysed by enoyl-[acyl-carrier protein] reductase II: SSUST3_1640.
Step 5: Butyryl-[acp] + Malonyl-[acyl-carrier protein] => 3-Oxohexanoyl-[acp]. Butyryl-[acp] + Malonyl-[acyl-carrier protein] <=> 3-Oxohexanoyl-[acp] + CO2 + Acyl-carrier protein (R04952, EC 2.3.1.179). Catalysed by 3-oxoacyl-[acyl-carrier-protein] synthase II: fabF.
Step 6: 3-Oxohexanoyl-[acp] <=> (3R)-3-Hydroxyhexanoyl-[acyl-carrier protein]. (3R)-3-Hydroxyhexanoyl-[acyl-carrier protein] + NADP+ <=> 3-Oxohexanoyl-[acp] + NADPH + H+ (R04953, EC 1.1.1.100). Catalysed by 3-oxoacyl-[acyl-carrier protein] reductase: SSUST3_1431, fabG.
Step 7: (3R)-3-Hydroxyhexanoyl-[acyl-carrier protein] <=> trans-Hex-2-enoyl-[acp]. (3R)-3-Hydroxyhexanoyl-[acyl-carrier protein] <=> trans-Hex-2-enoyl-[acp] + H2O (R04954, EC 4.2.1.59). Catalysed by 3-hydroxyacyl-[acyl-carrier-protein] dehydratase: SSUST3_1635.
Step 8: trans-Hex-2-enoyl-[acp] <=> Hexanoyl-[acp]. Hexanoyl-[acp] + NAD+ <=> trans-Hex-2-enoyl-[acp] + NADH + H+ (R04955, EC 1.3.1.9). Catalysed by enoyl-[acyl-carrier protein] reductase II: SSUST3_1640.
Step 9: Hexanoyl-[acp] + Malonyl-[acyl-carrier protein] => 3-Oxooctanoyl-[acp]. Hexanoyl-[acp] + Malonyl-[acyl-carrier protein] <=> 3-Oxooctanoyl-[acp] + CO2 + Acyl-carrier protein (R04957, EC 2.3.1.179). Catalysed by 3-oxoacyl-[acyl-carrier-protein] synthase II: fabF.
Step 10: 3-Oxooctanoyl-[acp] <=> (3R)-3-Hydroxyoctanoyl-[acyl-carrier protein]. (3R)-3-Hydroxyoctanoyl-[acyl-carrier protein] + NADP+ <=> 3-Oxooctanoyl-[acp] + NADPH + H+ (R04536, EC 1.1.1.100). Catalysed by 3-oxoacyl-[acyl-carrier protein] reductase: SSUST3_1431, fabG.
Step 11: (3R)-3-Hydroxyoctanoyl-[acyl-carrier protein] <=> trans-Oct-2-enoyl-[acp]. (3R)-3-Hydroxyoctanoyl-[acyl-carrier protein] <=> trans-Oct-2-enoyl-[acp] + H2O (R04537, EC 4.2.1.59). Catalysed by 3-hydroxyacyl-[acyl-carrier-protein] dehydratase: SSUST3_1635.
Step 12: trans-Oct-2-enoyl-[acp] <=> Octanoyl-[acp]. Octanoyl-[acp] + NAD+ <=> trans-Oct-2-enoyl-[acp] + NADH + H+ (R04958, EC 1.3.1.9). Catalysed by enoyl-[acyl-carrier protein] reductase II: SSUST3_1640.
Step 13: Octanoyl-[acp] + Malonyl-[acyl-carrier protein] => 3-Oxodecanoyl-[acp]. Octanoyl-[acp] + Malonyl-[acyl-carrier protein] <=> 3-Oxodecanoyl-[acp] + CO2 + Acyl-carrier protein (R04960, EC 2.3.1.179). Catalysed by 3-oxoacyl-[acyl-carrier-protein] synthase II: fabF.
Step 14: 3-Oxodecanoyl-[acp] <=> (3R)-3-Hydroxydecanoyl-[acyl-carrier protein]. (3R)-3-Hydroxydecanoyl-[acyl-carrier protein] + NADP+ <=> 3-Oxodecanoyl-[acp] + NADPH (R04534, EC 1.1.1.100). Catalysed by 3-oxoacyl-[acyl-carrier protein] reductase: SSUST3_1431, fabG.
Step 15: (3R)-3-Hydroxydecanoyl-[acyl-carrier protein] <=> trans-Dec-2-enoyl-[acp]. (3R)-3-Hydroxydecanoyl-[acyl-carrier protein] <=> trans-Dec-2-enoyl-[acp] + H2O (R04535, EC 4.2.1.59). Catalysed by 3-hydroxyacyl-[acyl-carrier-protein] dehydratase: SSUST3_1635.
Step 16: trans-Dec-2-enoyl-[acp] <=> Decanoyl-[acp]. Decanoyl-[acp] + NAD+ <=> trans-Dec-2-enoyl-[acp] + NADH + H+ (R04961, EC 1.3.1.9). Catalysed by enoyl-[acyl-carrier protein] reductase II: SSUST3_1640.
Step 17: Decanoyl-[acp] + Malonyl-[acyl-carrier protein] => 3-Oxododecanoyl-[acp]. Decanoyl-[acp] + Malonyl-[acyl-carrier protein] <=> 3-Oxododecanoyl-[acp] + CO2 + Acyl-carrier protein (R04963, EC 2.3.1.179). Catalysed by 3-oxoacyl-[acyl-carrier-protein] synthase II: fabF.
Step 18: 3-Oxododecanoyl-[acp] <=> (3R)-3-Hydroxydodecanoyl-[acyl-carrier protein]. (3R)-3-Hydroxydodecanoyl-[acyl-carrier protein] + NADP+ <=> 3-Oxododecanoyl-[acp] + NADPH + H+ (R04964, EC 1.1.1.100). Catalysed by 3-oxoacyl-[acyl-carrier protein] reductase: SSUST3_1431, fabG.
Step 19: (3R)-3-Hydroxydodecanoyl-[acyl-carrier protein] <=> trans-Dodec-2-enoyl-[acp]. (3R)-3-Hydroxydodecanoyl-[acyl-carrier protein] <=> trans-Dodec-2-enoyl-[acp] + H2O (R04965, EC 4.2.1.59). Catalysed by 3-hydroxyacyl-[acyl-carrier-protein] dehydratase: SSUST3_1635.
Step 20: trans-Dodec-2-enoyl-[acp] <=> Dodecanoyl-[acyl-carrier protein]. Dodecanoyl-[acyl-carrier protein] + NAD+ <=> trans-Dodec-2-enoyl-[acp] + NADH + H+ (R04724, EC 1.3.1.9). Catalysed by enoyl-[acyl-carrier protein] reductase II: SSUST3_1640.
Step 21: Dodecanoyl-[acyl-carrier protein] + Malonyl-[acyl-carrier protein] => 3-Oxotetradecanoyl-[acp]. Dodecanoyl-[acyl-carrier protein] + Malonyl-[acyl-carrier protein] <=> 3-Oxotetradecanoyl-[acp] + CO2 + Acyl-carrier protein (R04726, EC 2.3.1.179). Catalysed by 3-oxoacyl-[acyl-carrier-protein] synthase II: fabF.
Step 22: 3-Oxotetradecanoyl-[acp] <=> (3R)-3-Hydroxytetradecanoyl-[acyl-carrier protein]. (3R)-3-Hydroxytetradecanoyl-[acyl-carrier protein] + NADP+ <=> 3-Oxotetradecanoyl-[acp] + NADPH + H+ (R04566, EC 1.1.1.100). Catalysed by 3-oxoacyl-[acyl-carrier protein] reductase: SSUST3_1431, fabG.
Step 23: (3R)-3-Hydroxytetradecanoyl-[acyl-carrier protein] <=> trans-Tetradec-2-enoyl-[acp]. (3R)-3-Hydroxytetradecanoyl-[acyl-carrier protein] <=> trans-Tetradec-2-enoyl-[acp] + H2O (R04568, EC 4.2.1.59). Catalysed by 3-hydroxyacyl-[acyl-carrier-protein] dehydratase: SSUST3_1635.
Step 24: trans-Tetradec-2-enoyl-[acp] <=> Tetradecanoyl-[acp]. Tetradecanoyl-[acp] + NAD+ <=> trans-Tetradec-2-enoyl-[acp] + NADH + H+ (R04966, EC 1.3.1.9). Catalysed by enoyl-[acyl-carrier protein] reductase II: SSUST3_1640.
Step 25: Tetradecanoyl-[acp] + Malonyl-[acyl-carrier protein] => 3-Oxohexadecanoyl-[acp]. Tetradecanoyl-[acp] + Malonyl-[acyl-carrier protein] <=> 3-Oxohexadecanoyl-[acp] + CO2 + Acyl-carrier protein (R04968, EC 2.3.1.179). Catalysed by 3-oxoacyl-[acyl-carrier-protein] synthase II: fabF.
Step 26: 3-Oxohexadecanoyl-[acp] <=> (3R)-3-Hydroxypalmitoyl-[acyl-carrier protein]. (3R)-3-Hydroxypalmitoyl-[acyl-carrier protein] + NADP+ <=> 3-Oxohexadecanoyl-[acp] + NADPH + H+ (R04543, EC 1.1.1.100). Catalysed by 3-oxoacyl-[acyl-carrier protein] reductase: SSUST3_1431, fabG.
Step 27: (3R)-3-Hydroxypalmitoyl-[acyl-carrier protein] <=> trans-Hexadec-2-enoyl-[acp]. (3R)-3-Hydroxypalmitoyl-[acyl-carrier protein] <=> trans-Hexadec-2-enoyl-[acp] + H2O (R04544, EC 4.2.1.59). Catalysed by 3-hydroxyacyl-[acyl-carrier-protein] dehydratase: SSUST3_1635.
Step 28: trans-Hexadec-2-enoyl-[acp] <=> Hexadecanoyl-[acp]. Hexadecanoyl-[acp] + NAD+ <=> trans-Hexadec-2-enoyl-[acp] + NADH + H+ (R04969, EC 1.3.1.9). Catalysed by enoyl-[acyl-carrier protein] reductase II: SSUST3_1640.

Fatty acid biosynthesis, initiation (module M00082, complete in this genome)
Step 1: Acetyl-CoA <=> Malonyl-CoA. ATP + Acetyl-CoA + HCO3- <=> ADP + Orthophosphate + Malonyl-CoA (R00742, EC 6.4.1.2). Catalysed by acetyl-CoA carboxylase, biotin carboxylase subunit: accC (SSUST3_1634); acetyl-CoA carboxylase carboxyl transferase subunit alpha: accA (SSUST3_1632); acetyl-CoA carboxylase carboxyl transferase subunit beta: accD (SSUST3_1633); acetyl-CoA carboxylase biotin carboxyl carrier protein: fabE (SSUST3_1636).
Step 2: Malonyl-CoA => Malonyl-[acyl-carrier protein]. Malonyl-CoA + Acyl-carrier protein <=> CoA + Malonyl-[acyl-carrier protein] (R01626, EC 2.3.1.39). Catalysed by [acyl-carrier-protein] S-malonyltransferase: fabD (SSUST3_1639).
Step 3: From the substrate of step 1: Acetyl-CoA => Acetyl-[acyl-carrier protein]. Reaction R01624. No gene is listed for this step.
Step 4: Acetyl-[acyl-carrier protein] + Malonyl-[acyl-carrier protein] => Acetoacetyl-[acp]. Reaction R04355 (fabF), as in step 1 of module M00083.
- Alternative to steps 3-4: Acetyl-CoA + Malonyl-[acyl-carrier protein] => Acetoacetyl-[acp]. Acetyl-CoA + Malonyl-[acyl-carrier protein] <=> Acetoacetyl-[acp] + CoA + CO2 (R10707, EC 2.3.1.180). Catalysed by 3-oxoacyl-[acyl-carrier-protein] synthase III: fabH (SSUST3_1642).

Further reactions
- Acyl-[acyl-carrier protein] + Malonyl-[acyl-carrier protein] => 3-Oxoacyl-[acyl-carrier protein]. Acyl-[acyl-carrier protein] + Malonyl-[acyl-carrier protein] <=> 3-Oxoacyl-[acyl-carrier protein] + CO2 + Acyl-carrier protein (R02768, EC 2.3.1.179). Catalysed by 3-oxoacyl-[acyl-carrier-protein] synthase II: fabF.
- 3-Oxoacyl-[acyl-carrier protein] <=> (3R)-3-Hydroxyacyl-[acyl-carrier protein]. (3R)-3-Hydroxyacyl-[acyl-carrier protein] + NADP+ <=> 3-Oxoacyl-[acyl-carrier protein] + NADPH + H+ (R02767, EC 1.1.1.100). Catalysed by 3-oxoacyl-[acyl-carrier protein] reductase: SSUST3_1431, fabG.
- (3R)-3-Hydroxyacyl-[acyl-carrier protein] <=> trans-2,3-Dehydroacyl-[acyl-carrier protein]. (3R)-3-Hydroxyacyl-[acyl-carrier protein] <=> trans-2,3-Dehydroacyl-[acyl-carrier protein] + H2O (R10208, EC 4.2.1.59). Catalysed by 3-hydroxyacyl-[acyl-carrier-protein] dehydratase: SSUST3_1635.
- trans-2,3-Dehydroacyl-[acyl-carrier protein] <=> Acyl-[acyl-carrier protein]. Acyl-[acyl-carrier protein] + NAD+ <=> trans-2,3-Dehydroacyl-[acyl-carrier protein] + NADH + H+ (R01403, EC 1.3.1.9). Catalysed by enoyl-[acyl-carrier protein] reductase II: SSUST3_1640.
- Hexadecanoyl-[acp] + Malonyl-[acyl-carrier protein] => 3-Oxostearoyl-[acp]. Hexadecanoyl-[acp] + Malonyl-[acyl-carrier protein] <=> 3-Oxostearoyl-[acp] + Acyl-carrier protein + CO2 (R07762, EC 2.3.1.179). Catalysed by 3-oxoacyl-[acyl-carrier-protein] synthase II: fabF.
- 3-Oxostearoyl-[acp] <=> (3R)-3-Hydroxyoctadecanoyl-[acyl-carrier protein]. 3-Oxostearoyl-[acp] + NADPH + H+ <=> (3R)-3-Hydroxyoctadecanoyl-[acyl-carrier protein] + NADP+ (R07763, EC 1.1.1.100). Catalysed by 3-oxoacyl-[acyl-carrier protein] reductase: SSUST3_1431, fabG.
- (3R)-3-Hydroxyoctadecanoyl-[acyl-carrier protein] <=> (2E)-Octadecenoyl-[acp]. (3R)-3-Hydroxyoctadecanoyl-[acyl-carrier protein] <=> (2E)-Octadecenoyl-[acp] + H2O (R07764, EC 2.3.1.-, 4.2.1.-). Catalysed by 3-hydroxyacyl-[acyl-carrier-protein] dehydratase: SSUST3_1635.
- (2E)-Octadecenoyl-[acp] <=> Octadecanoyl-[acyl-carrier protein]. (2E)-Octadecenoyl-[acp] + NADH + H+ <=> Octadecanoyl-[acyl-carrier protein] + NAD+ (R07765, EC 1.3.1.9). Catalysed by enoyl-[acyl-carrier protein] reductase II: SSUST3_1640.
- trans-Dec-2-enoyl-[acp] <=> cis-Dec-3-enoyl-[acp] (R07639, EC 5.3.3.14). Catalysed by trans-2-decenoyl-[acyl-carrier protein] isomerase: SSUST3_1644.

Other genes on the map
- SSUST3_0028: acyl carrier protein [K02078]
- acpP (SSUST3_1641): acyl carrier protein [K02078]

Modules complete in this genome
- Fatty acid biosynthesis, initiation (M00082)
- Fatty acid biosynthesis, elongation (M00083)
